Organism: Rattus norvegicus
Category: Metabolic

Description:
A triglyceride (TG, triacylglycerol, TAG, or triacylglyceride) is an ester derived from glycerol and three fatty acids. Triglycerides are the main constituents of body fat in humans and other animals, as well as vegetable fat. They are also present in the blood to enable the bidirectional transference of adipose fat and blood glucose from the liver, and are a major component of human skin oils (Wikipedia). De novo biosynthesis of triglycerides is also known as the phosphatidic acid pathway, and it is mainly associated with the liver and adipose tissue. All membrane-localized enzymes are coloured dark green in the image. First, dihydroxyacetone phosphate (or glycerone phosphate) from glycolysis is used by the cytosolic enzyme glycerol-3-phosphate dehydrogenase [NAD(+)] to synthesize sn-glycerol 3-phosphate. Second, the mitochondrial outer membrane enzyme glycerol-3-phosphate acyltransferase esterifies an acyl-group to the sn-1 position of sn-glycerol 3-phosphate to form 1-acyl-sn-glycerol 3-phosphate (lysophosphatidic acid or LPA). The next three steps are localized to the endoplasmic reticulum membrane. The enzyme 1-acyl-sn-glycerol-3-phosphate acyltransferase converts LPA into phosphatidic acid (1,2-diacyl-sn-glycerol 3-phosphate) by esterifying an acyl-group to the sn-2 position of the glycerol backbone. Next, magnesium-dependent phosphatidate phosphatase catalyzes the conversion of phosphatidic acid into diacylglycerol. Last, the enzyme diacylglycerol O-acyltransferase synthesizes triacylglycerol from diacylglycerol and a fatty acyl-CoA.

Steps:
1. NADH + Dihydroxyacetone phosphate + Hydrogen Ion => NAD + Glycerol 3-phosphate; catalyst: Glycerol-3-phosphate dehydrogenase [NAD(+)], cytoplasmic (Gpd1l)
2. Docosanoyl-CoA + Glycerol 3-phosphate => Coenzyme A + LPA(22:0/0:0); catalyst: Glycerol-3-phosphate acyltransferase 2, mitochondrial (Gpat2)
3. Transport: LPA(22:0/0:0) [Mitochondrial Outer Membrane] => LPA(22:0/0:0) [Endoplasmic Reticulum Membrane]
4. Pentadecanoyl-CoA + LPA(22:0/0:0) => Coenzyme A + PA(22:0/15:0); catalyst: 1-acylglycerol-3-phosphate O-acyltransferase 1
5. Water + PA(22:0/15:0) => DG(22:0/15:0/0:0) + Phosphate; catalyst: Lipin 2
6. DG(22:0/15:0/0:0) + Isoeicosanoyl-CoA => Coenzyme A + TG(22:0/15:0/i-20:0); catalyst: Diacylglycerol O-acyltransferase (Dgat1)

Linked pathways:
Glycolysis via Dihydroxyacetone phosphate

Proteins:
Glycerol-3-phosphate dehydrogenase [NAD(+)] (Gpd1l, D3ZAP9); Glycerol-3-phosphate acyltransferase 2, mitochondrial (Gpat2, D3ZI76); 1-acylglycerol-3-phosphate O-acyltransferase 1; Lipin 2; Diacylglycerol O-acyltransferase 1 (Dgat1, Q9ERM3)

Metabolites:
Coenzyme A; DG(22:0/15:0/0:0); Dihydroxyacetone phosphate; Docosanoyl-CoA; Glycerol 3-phosphate; Hydrogen Ion; Isoeicosanoyl-CoA; LPA(22:0/0:0); NAD; NADH; PA(22:0/15:0); Pentadecanoyl-CoA; Phosphate; TG(22:0/15:0/i-20:0); Water

Pathway: De Novo Triacylglycerol Biosynthesis TG(22:0/15:0/i-20:0) (SMP0106117, PW107158)